Phosphatidylethanolamine Biosynthesis PE(20:3(5Z,8Z,11Z)/20:3(5Z,8Z,11Z)) (SMP0082569, PW083587)

Organism: Bos taurus
Category: Metabolite Pathway / Metabolic
Propagated by homology from SMP0015505

Description:
Phosphatidylethanolamines (PE) are a class of phospholipids that incorporate a phosphoric acid headgroup into a diacylglycerol backbone. They are the second most abundant phospholipid in eukaryotic cell membranes, and contrary to phosphatidylcholine, it is concentrated with phosphatidylserine in the cell membrane's inner leaflet. In the visualization, all enzymes that are dark green in colour are membrane-localized. The first pathway synthesizes phosphatidylethanolamine from ethanolamine via the Kennedy pathway. First, the cytosol-localized enzyme choline/ethanolamine kinase catalyzes the conversion of choline into phosphocholine. Second, choline-phosphate cytidylyltransferase, localized to the endoplasmic reticulum membrane, catalyzes the conversion of phosphocholine to CDP-choline. Last, choline/ethanolaminephosphotransferase catalyzes phosphatidylcholine biosynthesis from CDP-choline. It requires either magnesium or manganese ions as cofactors. Phosphatidylethanolamine is also synthesized from phosphatidylserine at the mitochondrial inner membrane by phosphatidylserine decarboxylase. Phosphatidylserine, itself, is synthesized using a base-exchange reaction with phosphatidylcholine. This reaction is catalyzed by phosphatidylserine synthase which is located in the endoplasmic reticulum membrane.

Proteins:
Phosphatidylserine decarboxylase proenzyme, mitochondrial (PISD, Q58DH2); Ethanolamine-phosphate cytidylyltransferase (PCYT2, Q5EA75); Choline kinase alpha (CHKA, F1MI39); Phosphatidylserine synthase 1 (PTDSS1, Q2KHY9); Ethanolaminephosphotransferase 1 (SELENOI, Q17QM4)

Metabolites:
Adenosine diphosphate; Adenosine triphosphate; CDP-Ethanolamine; Carbon dioxide; Choline; Cytidine monophosphate; Cytidine triphosphate; DG(20:3(5Z,8Z,11Z)/20:3(5Z,8Z,11Z)/0:0); Ethanolamine; Hydrogen Ion; L-Serine; O-Phosphoethanolamine; PC(20:3(5Z,8Z,11Z)/20:3(5Z,8Z,11Z)); PE(20:3(5Z,8Z,11Z)/20:3(5Z,8Z,11Z)); PS(20:3(5Z,8Z,11Z)/20:3(5Z,8Z,11Z)); Pyrophosphate

Reactions:
1. PC(20:3(5Z,8Z,11Z)/20:3(5Z,8Z,11Z)) + L-Serine => PS(20:3(5Z,8Z,11Z)/20:3(5Z,8Z,11Z)) + Choline; catalysed by Phosphatidylserine synthase 1 (PTDSS1); EC 2.7.8.-
2. Transport: PS(20:3(5Z,8Z,11Z)/20:3(5Z,8Z,11Z)) [Endoplasmic Reticulum Membrane] => PS(20:3(5Z,8Z,11Z)/20:3(5Z,8Z,11Z)) [Mitochondrial Inner Membrane]
3. PS(20:3(5Z,8Z,11Z)/20:3(5Z,8Z,11Z)) => PE(20:3(5Z,8Z,11Z)/20:3(5Z,8Z,11Z)) + Carbon dioxide; catalysed by Phosphatidylserine decarboxylase proenzyme, mitochondrial (PISD)
4. Transport: PE(20:3(5Z,8Z,11Z)/20:3(5Z,8Z,11Z)) [Endoplasmic Reticulum Membrane] => PE(20:3(5Z,8Z,11Z)/20:3(5Z,8Z,11Z)) [Mitochondrial Inner Membrane]
5. Ethanolamine + Adenosine triphosphate => Adenosine diphosphate + Hydrogen Ion + O-Phosphoethanolamine; catalysed by Choline kinase alpha (CHKA); EC 2.7.1.82
6. Cytidine triphosphate + O-Phosphoethanolamine => CDP-Ethanolamine + Pyrophosphate; catalysed by Ethanolamine-phosphate cytidylyltransferase (PCYT2); EC 2.7.7.14
7. CDP-Ethanolamine + DG(20:3(5Z,8Z,11Z)/20:3(5Z,8Z,11Z)/0:0) => Cytidine monophosphate + PE(20:3(5Z,8Z,11Z)/20:3(5Z,8Z,11Z)); catalysed by Ethanolaminephosphotransferase 1 (SELENOI)

Linked pathways:
Phosphatidylcholine Biosynthesis via PC(20:3(5Z,8Z,11Z)/20:3(5Z,8Z,11Z))

References:
PMID 19393038, PMID 16305752, PMID 6859873